Model Exported from COBRA Toolbox (emilpaulitz/PCM): MetaCyc:NAD salvage pathway V (PNC V cycle)
Organism: Arabidopsis thaliana
4 reactions and 35 genes.

reaction | equation | compartment | EC | gene rule | PMID
nicotinamide amidohydrolase | H2O, water + H+, proton + Nicotinamide -> Ammonia + Nicotinate | chloroplast | 3.5.1.19 | GRMZM2G022192_T01.CDS or GRMZM5G819320_T01.CDS or GRMZM2G022192_T03.CDS or GRMZM5G819320_T02.CDS or GRMZM2G022192_T02.CDS or GRMZM2G443495_T02.CDS or GRMZM2G053466_T07.CDS or GRMZM2G169087_T01.CDS or GRMZM2G117614_T01.CDS or GRMZM2G053466_T08.CDS or GRMZM2G117614_T04.CDS or GRMZM2G111309_T01.CDS or GRMZM2G053466_T04.CDS or GRMZM2G443495_T04.CDS or GRMZM2G443495_T05.CDS or GRMZM2G159542_T02.CDS or GRMZM2G117614_T03.CDS or GRMZM2G443495_T01.CDS or GRMZM2G053466_T03.CDS or GRMZM2G159542_T01.CDS or GRMZM2G053466_T01.CDS or GRMZM2G053466_T02.CDS or GRMZM2G103825_T01.CDS or GRMZM2G023023_T01.CDS or GRMZM2G053466_T06.CDS or GRMZM2G443495_T03.CDS or GRMZM2G117614_T02.CDS or GRMZM2G053466_T05.CDS | -
5-phospho-alpha-D-ribose 1-diphosphate:nicotinate ligase (ADP, diphosphate-forming) | H2O, water + Adenosine 5-triphosphate + 5-Phosphoribosyl 1-pyrophosphate + Nicotinate -> Adenosine 5-diphosphate + Orthophosphate + Diphosphate, Pyrophosphate + H+, proton + Nicotinic acid ribonucleotide | chloroplast | 6.3.4.21 | Potri.007G045400 or Potri.005G139800 | -
ATP:nicotinamide-nucleotide adenylyltransferase | Adenosine 5-triphosphate + H+, proton + Nicotinic acid ribonucleotide -> Diphosphate, Pyrophosphate + Deamino-NAD+ | chloroplast | 2.7.7.1, 2.7.7.18 | Potri.005G032300 or Potri.013G021900 or Potri.T047200 | -
deamido-NAD+:L-glutamine amido-ligase (AMP-forming) | H2O, water + Adenosine 5-triphosphate + Glutamine + Deamino-NAD+ -> NAD+ + Diphosphate, Pyrophosphate + Adenosine 5-monophosphate + Glutamate + H+, proton | chloroplast | 6.3.5.1 | Potri.003G143700 or Potri.001G087400 | -